R_bromii_L263 (cumbof/muODE): methylgallate degradation
Organism: an organism or community that the file does not name
4 reactions and 3 genes.

- H+ + Oxaloacetate → CO2 + Pyruvate in the cytosol. oxaloacetate carboxy-lyase (pyruvate-forming) (EC 4.1.1.112), encoded by NZ_DS480316_1_83 or NZ_DS480316_1_84 or NZ_DS480325_1_101.
- (2R)-2-hydroxy-4-oxopentanedioate ⇌ Pyruvate + Glyoxalate in the cytosol. D-4-Hydroxy-2-oxoglutarate glyoxylate-lyase (EC 4.1.1.112), encoded by NZ_DS480316_1_83 or NZ_DS480316_1_84.
- H+ + enol-Oxaloacetate → CO2 + Pyruvate in the cytosol. 2-Hydroxyethylenedicarboxylate carboxy-lyase (pyruvate-forming) (EC 4.1.1.112), encoded by NZ_DS480316_1_83 or NZ_DS480316_1_84.
- H+ + Methyloxaloacetate → CO2 + 2-Oxobutyrate in the cytosol. methyloxaloacetate carboxy-lyase (2-oxobutanoate-forming) (EC 4.1.1.112), encoded by NZ_DS480316_1_83 or NZ_DS480316_1_84.

Genes: NZ_DS480316_1_83, NZ_DS480316_1_84, NZ_DS480325_1_101